# Biosynthesis of cofactors - Rhizorhabdus wittichii DC-6 (part 2 of 2)
KEGG pathway sphd01240
Organism: Rhizorhabdus wittichii DC-6 (Prokaryotes > Bacteria > Alphaproteobacteria > Rhizorhabdus)
Genes are placed on KEGG's reference pathway by orthology. The organism may not use every step.

[Siroheme biosynthesis, glutamyl-tRNA => siroheme (module M00846, partly present)]
3) 5-Aminolevulinate => Porphobilinogen. Reaction R00036 (HY78_21130), as in step 4 of module M00121.
4) Porphobilinogen => Hydroxymethylbilane. Reaction R00084 (HY78_15915), as in step 5 of module M00121.
5) Hydroxymethylbilane => Uroporphyrinogen III. Reaction R03165 (HY78_15910), as in step 6 of module M00121.
6) Uroporphyrinogen III => Precorrin 2. 2 S-Adenosyl-L-methionine + Uroporphyrinogen III <=> 2 S-Adenosyl-L-homocysteine + Precorrin 2 (R03194, EC 2.1.1.107). Catalysed by uroporphyrin-III C-methyltransferase / precorrin-2 dehydrogenase / sirohydrochlorin ferrochelatase: HY78_11200; uroporphyrin-III C-methyltransferase: HY78_03875, HY78_17035.
7) Precorrin 2 => Sirohydrochlorin. Precorrin 2 + NAD+ <=> Sirohydrochlorin + NADH + H+ (R03947, EC 1.3.1.76). Catalysed by uroporphyrin-III C-methyltransferase / precorrin-2 dehydrogenase / sirohydrochlorin ferrochelatase: HY78_11200.
8) Sirohydrochlorin => Siroheme. Siroheme + 2 H+ <=> Fe2+ + Sirohydrochlorin (R02864, EC 4.99.1.4). Catalysed by uroporphyrin-III C-methyltransferase / precorrin-2 dehydrogenase / sirohydrochlorin ferrochelatase: HY78_11200.

[De novo pyrimidine biosynthesis, glutamine (+ PRPP) => UMP (module M00051, partly present)]
1) L-Glutamine => Carbamoyl phosphate. 2 ATP + L-Glutamine + HCO3- + H2O <=> 2 ADP + Orthophosphate + L-Glutamate + Carbamoyl phosphate (R00575, EC 6.3.5.5). Catalysed by carbamoyl-phosphate synthase large subunit: HY78_25895; carbamoyl-phosphate synthase small subunit: HY78_25910.
2) Carbamoyl phosphate => N-Carbamoyl-L-aspartate. Carbamoyl phosphate + L-Aspartate <=> Orthophosphate + N-Carbamoyl-L-aspartate (R01397, EC 2.1.3.2). Catalysed by aspartate carbamoyltransferase catalytic subunit: HY78_23655.
3) N-Carbamoyl-L-aspartate => (S)-Dihydroorotate. (S)-Dihydroorotate + H2O <=> N-Carbamoyl-L-aspartate (R01993, EC 3.5.2.3). Catalysed by dihydroorotase: HY78_11825, HY78_23650.
4) (S)-Dihydroorotate => Orotate. (S)-Dihydroorotate + Quinone <=> Orotate + Hydroquinone (R01868, EC 1.3.5.2). Catalysed by dihydroorotate dehydrogenase: HY78_10890.
5) Orotate + 5-Phospho-alpha-D-ribose 1-diphosphate => Orotidine 5'-phosphate. Orotidine 5'-phosphate + Diphosphate <=> Orotate + 5-Phospho-alpha-D-ribose 1-diphosphate (R01870, EC 2.4.2.10). Catalysed by orotate phosphoribosyltransferase: HY78_04855.
6) Orotidine 5'-phosphate => UMP. Orotidine 5'-phosphate <=> UMP + CO2 (R00965, EC 4.1.1.23). Catalysed by orotidine-5'-phosphate decarboxylase: HY78_03720.

[Thiamine biosynthesis, prokaryotes, AIR (+ DXP/tyrosine) => TMP/TPP (module M00127, partly present)]
1) Sulfur-carrier protein => Adenylyl-[sulfur-carrier protein]. Reaction R07459. No gene is listed for this step.
2) Adenylyl-[sulfur-carrier protein] => Thiocarboxy-[sulfur-carrier protein]. Reaction R07461. No gene is listed for this step.
3) New starting compound: L-Tyrosine => Iminoglycine. Reaction R10246. No gene is listed for this step.
4) 1-Deoxy-D-xylulose 5-phosphate + Iminoglycine + Thiocarboxy-[sulfur-carrier protein] => 2-[(2R,5Z)-2-Carboxy-4-methylthiazol-5(2H)-ylidene]ethyl phosphate. 1-Deoxy-D-xylulose 5-phosphate + Iminoglycine + Thiocarboxy-[sulfur-carrier protein] <=> 2-[(2R,5Z)-2-Carboxy-4-methylthiazol-5(2H)-ylidene]ethyl phosphate + Sulfur-carrier protein + 2 H2O (R10247, EC 2.8.1.10). Catalysed by thiazole synthase: HY78_01630.
5) 2-[(2R,5Z)-2-Carboxy-4-methylthiazol-5(2H)-ylidene]ethyl phosphate => 2-(2-Carboxy-4-methylthiazol-5-yl)ethyl phosphate. Reaction R09977. No gene is listed for this step.
6) New starting compound: Aminoimidazole ribotide => 4-Amino-2-methyl-5-(phosphooxymethyl)pyrimidine. Aminoimidazole ribotide + S-Adenosyl-L-methionine <=> 4-Amino-2-methyl-5-(phosphooxymethyl)pyrimidine + 5'-Deoxyadenosine + L-Methionine + Formate + CO (R03472, EC 4.1.99.17). Catalysed by phosphomethylpyrimidine synthase: HY78_09550.
7) 4-Amino-2-methyl-5-(phosphooxymethyl)pyrimidine => 4-Amino-5-hydroxymethyl-2-methylpyrimidine diphosphate. ATP + 4-Amino-2-methyl-5-(phosphooxymethyl)pyrimidine <=> ADP + 4-Amino-5-hydroxymethyl-2-methylpyrimidine diphosphate (R04509, EC 2.7.4.7). Catalysed by hydroxymethylpyrimidine/phosphomethylpyrimidine kinase: HY78_27515.
8) 4-Amino-5-hydroxymethyl-2-methylpyrimidine diphosphate + 2-(2-Carboxy-4-methylthiazol-5-yl)ethyl phosphate => Thiamin monophosphate. 4-Amino-5-hydroxymethyl-2-methylpyrimidine diphosphate + 2-(2-Carboxy-4-methylthiazol-5-yl)ethyl phosphate <=> Thiamin monophosphate + Diphosphate + CO2 (R10712, EC 2.5.1.3). Catalysed by thiamine-phosphate pyrophosphorylase: HY78_09800, HY78_11220.
9) Thiamin monophosphate => Thiamin diphosphate. ATP + Thiamin monophosphate <=> ADP + Thiamin diphosphate (R00617, EC 2.7.4.16). Catalysed by thiamine-monophosphate kinase: HY78_11640.

[Pyridoxal phosphate biosynthesis, erythrose-4P => pyridoxal-P (module M00124, partly present)]
1) D-Erythrose 4-phosphate <=> 4-Phospho-D-erythronate. Reaction R01825. No gene is listed for this step.
2) 4-Phospho-D-erythronate <=> 2-Oxo-3-hydroxy-4-phosphobutanoate. Reaction R04210. No gene is listed for this step.
3) 2-Oxo-3-hydroxy-4-phosphobutanoate <=> O-Phospho-4-hydroxy-L-threonine. O-Phospho-4-hydroxy-L-threonine + 2-Oxoglutarate <=> 2-Oxo-3-hydroxy-4-phosphobutanoate + L-Glutamate (R05085, EC 2.6.1.52). Catalysed by phosphoserine aminotransferase: HY78_01705.
4) O-Phospho-4-hydroxy-L-threonine => 2-Amino-3-oxo-4-phosphonooxybutyrate. O-Phospho-4-hydroxy-L-threonine + NAD+ <=> 2-Amino-3-oxo-4-phosphonooxybutyrate + NADH + H+ (R05681, EC 1.1.1.262). Catalysed by 4-hydroxythreonine-4-phosphate dehydrogenase: HY78_26050.
5) 2-Amino-3-oxo-4-phosphonooxybutyrate => 3-Amino-2-oxopropyl phosphate. 2-Amino-3-oxo-4-phosphonooxybutyrate <=> 3-Amino-2-oxopropyl phosphate + CO2 (R07406, EC 1.1.1.262). Catalysed by 4-hydroxythreonine-4-phosphate dehydrogenase: HY78_26050.
6) 3-Amino-2-oxopropyl phosphate => Pyridoxine phosphate. 3-Amino-2-oxopropyl phosphate + 1-Deoxy-D-xylulose 5-phosphate <=> Pyridoxine phosphate + Orthophosphate + 2 H2O (R05838, EC 2.6.99.2). Catalysed by pyridoxine 5-phosphate synthase: HY78_04860.
7) Pyridoxine phosphate => Pyridoxal phosphate. Pyridoxine phosphate + Oxygen <=> Hydrogen peroxide + Pyridoxal phosphate (R00278, EC 1.4.3.5). Catalysed by pyridoxamine 5'-phosphate oxidase: HY78_01260.

[NAD biosynthesis, tryptophan => quinolinate => NAD (module M00912, partly present)]
1) L-Tryptophan => L-Formylkynurenine. Reaction R00678. No gene is listed for this step.
2) L-Formylkynurenine => L-Kynurenine. Reaction R01959. No gene is listed for this step.
3) L-Kynurenine => 3-Hydroxy-L-kynurenine. Reaction R01960. No gene is listed for this step.
4) 3-Hydroxy-L-kynurenine => 3-Hydroxyanthranilate. 3-Hydroxy-L-kynurenine + H2O <=> 3-Hydroxyanthranilate + L-Alanine (R02668, EC 3.7.1.3). Catalysed by kynureninase: HY78_23305.
5) 3-Hydroxyanthranilate => 2-Amino-3-carboxymuconate semialdehyde. 3-Hydroxyanthranilate + Oxygen <=> 2-Amino-3-carboxymuconate semialdehyde (R02665, EC 1.13.11.6). Catalysed by 3-hydroxyanthranilate 3,4-dioxygenase: HY78_06665.
6) 2-Amino-3-carboxymuconate semialdehyde => Quinolinate. Quinolinate + H2O <=> 2-Amino-3-carboxymuconate semialdehyde (R04293). Non-enzymatic.
7) Quinolinate => Nicotinate D-ribonucleotide. Reaction R03348 (HY78_01555), as in step 3 of module M00115.
8) Nicotinate D-ribonucleotide => Deamino-NAD+. Reaction R03005 (HY78_12805), as in step 4 of module M00115.
9) Deamino-NAD+ => NAD+. Reaction R00257 (HY78_12535), as in step 5 of module M00115.

[Pantothenate biosynthesis, valine/L-aspartate => pantothenate (module M00119, partly present)]
1) L-Valine <=> 3-Methyl-2-oxobutanoic acid. L-Valine + 2-Oxoglutarate <=> 3-Methyl-2-oxobutanoic acid + L-Glutamate (R01214, EC 2.6.1.42). Catalysed by branched-chain amino acid aminotransferase: HY78_03775, HY78_22805.
2) 3-Methyl-2-oxobutanoic acid => 2-Dehydropantoate. 5,10-Methylenetetrahydrofolate + 3-Methyl-2-oxobutanoic acid + H2O <=> Tetrahydrofolate + 2-Dehydropantoate (R01226, EC 2.1.2.11). Catalysed by 3-methyl-2-oxobutanoate hydroxymethyltransferase: HY78_09955.
3) 2-Dehydropantoate => (R)-Pantoate. (R)-Pantoate + NADP+ <=> 2-Dehydropantoate + NADPH + H+ (R02472, EC 1.1.1.169). Catalysed by 2-dehydropantoate 2-reductase: HY78_12020, HY78_29960.
4) New starting compound: L-Aspartate => beta-Alanine. Reaction R00489. No gene is listed for this step.
5) (R)-Pantoate + beta-Alanine => Pantothenate. ATP + (R)-Pantoate + beta-Alanine <=> AMP + Diphosphate + Pantothenate (R02473, EC 6.3.2.1). Catalysed by pantoate--beta-alanine ligase: HY78_11560.

[F420 biosynthesis, archaea (module M00378, partly present)]
1) 5-Amino-6-(1-D-ribitylamino)uracil => 5-Amino-5-(4-hydroxybenzyl)-6-(D-ribitylimino)-5,6-dihydrouracil. Reaction R12161. No gene is listed for this step.
2) 5-Amino-5-(4-hydroxybenzyl)-6-(D-ribitylimino)-5,6-dihydrouracil => 7,8-Didemethyl-8-hydroxy-5-deazariboflavin. Reaction R12162. No gene is listed for this step.
3) New starting compound: (2S)-2-Phospholactate => (2S)-Lactyl-2-diphospho-5'-guanosine. (2S)-2-Phospholactate + GTP <=> (2S)-Lactyl-2-diphospho-5'-guanosine + Diphosphate (R09397, EC 2.7.7.68). Catalysed by 2-phospho-L-lactate/phosphoenolpyruvate guanylyltransferase: HY78_26030.
4) (2S)-Lactyl-2-diphospho-5'-guanosine + 7,8-Didemethyl-8-hydroxy-5-deazariboflavin => Coenzyme F420-0. 7,8-Didemethyl-8-hydroxy-5-deazariboflavin + (2S)-Lactyl-2-diphospho-5'-guanosine <=> Coenzyme F420-0 + GMP (R09398, EC 2.7.8.28). Catalysed by LPPG:FO 2-phospho-L-lactate transferase: HY78_26025.
5) Coenzyme F420-0 => Coenzyme F420-1. Coenzyme F420-0 + GTP + L-Glutamate <=> Coenzyme F420-1 + GDP + Orthophosphate (R09399, EC 6.3.2.31). Catalysed by coenzyme F420-0:L-glutamate ligase / coenzyme F420-1:gamma-L-glutamate ligase: HY78_26020.
6) Coenzyme F420-1 => Coenzyme F420. Coenzyme F420-1 + GTP + L-Glutamate <=> Coenzyme F420 + GDP + Orthophosphate (R09400, EC 6.3.2.34). Catalysed by coenzyme F420-0:L-glutamate ligase / coenzyme F420-1:gamma-L-glutamate ligase: HY78_26020.

[Molybdenum cofactor biosynthesis, GTP => molybdenum cofactor (module M00880, partly present)]
1) GTP => (8S)-3',8-Cyclo-7,8-dihydroguanosine 5'-triphosphate. GTP + S-Adenosyl-L-methionine + Reduced acceptor <=> (8S)-3',8-Cyclo-7,8-dihydroguanosine 5'-triphosphate + 5'-Deoxyadenosine + L-Methionine + Acceptor (R09394, EC 4.1.99.22). Catalysed by GTP 3',8-cyclase: HY78_18950.
2) (8S)-3',8-Cyclo-7,8-dihydroguanosine 5'-triphosphate => Precursor Z. (8S)-3',8-Cyclo-7,8-dihydroguanosine 5'-triphosphate + H2O <=> Precursor Z + Diphosphate (R11372, EC 4.6.1.17). Catalysed by cyclic pyranopterin monophosphate synthase: HY78_09465.
3) Precursor Z => Molybdopterin. Precursor Z + 2 Thiocarboxy-[sulfur-carrier protein] <=> Molybdopterin + 2 Sulfur-carrier protein (R09395, EC 2.8.1.12). Catalysed by molybdopterin synthase catalytic subunit: HY78_06310.
4) Molybdopterin => Adenylated molybdopterin. ATP + Molybdopterin <=> Diphosphate + Adenylated molybdopterin (R09726, EC 2.7.7.75). Catalysed by molybdopterin adenylyltransferase: HY78_03680.
5) Adenylated molybdopterin => Molybdoenzyme molybdenum cofactor. Reaction R09735. No gene is listed for this step.

[C1-unit interconversion, prokaryotes (module M00140, partly present)]
1) Tetrahydrofolate => 5,10-Methylenetetrahydrofolate. 5,10-Methylenetetrahydrofolate + Glycine + H2O <=> Tetrahydrofolate + L-Serine (R00945, EC 2.1.2.1). Catalysed by glycine hydroxymethyltransferase: glyA (HY78_20920).
2) 5,10-Methylenetetrahydrofolate <=> 5,10-Methenyltetrahydrofolate. 5,10-Methylenetetrahydrofolate + NADP+ <=> 5,10-Methenyltetrahydrofolate + NADPH (R01220, EC 1.5.1.5). Catalysed by methylenetetrahydrofolate dehydrogenase (NADP+) / methenyltetrahydrofolate cyclohydrolase: HY78_11135, HY78_15195, HY78_21820.
3) 5,10-Methenyltetrahydrofolate <=> 10-Formyltetrahydrofolate. 5,10-Methenyltetrahydrofolate + H2O <=> 10-Formyltetrahydrofolate + H+ (R01655, EC 3.5.4.9). Catalysed by methylenetetrahydrofolate dehydrogenase (NADP+) / methenyltetrahydrofolate cyclohydrolase: HY78_11135, HY78_15195, HY78_21820.
4) 10-Formyltetrahydrofolate => Tetrahydrofolate. Reaction R00943. No gene is listed for this step.

[Further reactions]
* Hydrogenobyrinate a,c diamide => Cob(II)yrinate a,c diamide. Hydrogenobyrinate a,c diamide + Cobalt ion + ATP + H2O <=> Cob(II)yrinate a,c diamide + Orthophosphate + ADP + H+ (R05227, EC 6.6.1.2). Catalysed by cobaltochelatase CobS: HY78_13860; cobaltochelatase CobT: HY78_13870.
* Demethylmenaquinol => Menaquinol. Demethylmenaquinol + S-Adenosyl-L-methionine <=> Menaquinol + S-Adenosyl-L-homocysteine (R09736, EC 2.1.1.163). Catalysed by demethylmenaquinone methyltransferase / 2-methoxy-6-polyprenyl-1,4-benzoquinol methylase: ubiE.
* Cob(II)yrinate a,c diamide => Adenosyl cobyrinate a,c diamide. 2 ATP + 2 Cob(II)yrinate a,c diamide + [Reduced NADPH---hemoprotein reductase] <=> 2 Triphosphate + 2 Adenosyl cobyrinate a,c diamide + [Oxidized NADPH---hemoprotein reductase] (R12184, EC 2.5.1.17). Catalysed by cob(I)alamin adenosyltransferase: HY78_10025.
* Adenosyl cobyrinate a,c diamide => Adenosyl cobyrinate hexaamide. Adenosyl cobyrinate a,c diamide + 4 L-Glutamine + 4 ATP + 4 H2O <=> Adenosyl cobyrinate hexaamide + 4 L-Glutamate + 4 Orthophosphate + 4 ADP (R05225, EC 6.3.5.10). Catalysed by adenosylcobyric acid synthase: HY78_01365.
* Coproporphyrin III => Fe-coproporphyrin III. Fe-coproporphyrin III + 2 H+ <=> Coproporphyrin III + Fe2+ (R11329, EC 4.99.1.9). Catalysed by protoporphyrin/coproporphyrin ferrochelatase: HY78_02255.
* D-Fructose 6-phosphate => D-Mannose 6-phosphate. D-Mannose 6-phosphate <=> D-Fructose 6-phosphate (R00772, EC 5.3.1.8). Catalysed by mannose-6-phosphate isomerase: HY78_02815.
* Glycine => 5-Aminolevulinate. Succinyl-CoA + Glycine <=> 5-Aminolevulinate + CoA + CO2 (R00830, EC 2.3.1.37). Catalysed by 5-aminolevulinate synthase: HY78_05130.
* D-Glucose 1-phosphate => UDP-glucose. UTP + D-Glucose 1-phosphate <=> Diphosphate + UDP-glucose (R00289, EC 2.7.7.9). Catalysed by UTP--glucose-1-phosphate uridylyltransferase: HY78_11190.
* UDP-glucose => UDP-glucuronate. UDP-glucose + H2O + 2 NAD+ <=> UDP-glucuronate + 2 NADH + 2 H+ (R00286, EC 1.1.1.22). Catalysed by UDPglucose 6-dehydrogenase: HY78_02640.
* 3-Aminopropanal => beta-Alanine. 3-Aminopropanal + NAD+ + H2O <=> beta-Alanine + NADH + H+ (R00904, EC 1.2.1.3). Catalysed by aldehyde dehydrogenase (NAD+): HY78_15620, HY78_17495, HY78_21515, HY78_26190.
* 8-Amino-7-(carboxyamino)nonanoate => Dethiobiotin. 8-Amino-7-(carboxyamino)nonanoate + ATP <=> Dethiobiotin + ADP + Orthophosphate (R12934, EC 6.3.3.3). Catalysed by dethiobiotin synthetase: HY78_20285.
* Chorismate => 4-Amino-4-deoxychorismate. Chorismate + L-Glutamine <=> 4-Amino-4-deoxychorismate + L-Glutamate (R01716, EC 2.6.1.85). Catalysed by para-aminobenzoate synthetase component I: HY78_06415.
* 4-Amino-4-deoxychorismate => 4-Aminobenzoate. 4-Amino-4-deoxychorismate <=> 4-Aminobenzoate + Pyruvate (R05553, EC 4.1.3.38). Catalysed by 4-amino-4-deoxychorismate lyase: HY78_06510.
* Phylloquinone => Phylloquinol. Phylloquinone + NADH + H+ <=> Phylloquinol + NAD+ (R03816, EC 1.6.5.2). Catalysed by NAD(P)H dehydrogenase (quinone): HY78_11445; NAD(P)H dehydrogenase (quinone): HY78_03275.
* Heme => Heme O. Heme + H2O + trans,trans-Farnesyl diphosphate <=> Heme O + Diphosphate (R07411, EC 2.5.1.141). Catalysed by heme o synthase: HY78_04840.
* Heme O => Heme A. Heme O + H2O + 2 Acceptor <=> Heme A + 2 Reduced acceptor (R07412, EC 1.17.99.9). Catalysed by heme a synthase: HY78_02265.
* GTP => 7,8-Dihydroneopterin 3'-triphosphate. GTP + H2O <=> 7,8-Dihydroneopterin 3'-triphosphate + Formate (R00424, EC 3.5.4.16). Catalysed by GTP cyclohydrolase IA: HY78_23755.
* 4-Methyl-5-(2-phosphooxyethyl)thiazole + 4-Amino-5-hydroxymethyl-2-methylpyrimidine diphosphate => Thiamin monophosphate. 4-Amino-5-hydroxymethyl-2-methylpyrimidine diphosphate + 4-Methyl-5-(2-phosphooxyethyl)thiazole <=> Diphosphate + Thiamin monophosphate (R03223, EC 2.5.1.3). Catalysed by thiamine-phosphate pyrophosphorylase: HY78_09800, HY78_11220.
* Menaquinone => Menaquinol. Menaquinone + H+ + NADH <=> Menaquinol + NAD+ (R02964, EC 1.6.5.2). Catalysed by NAD(P)H dehydrogenase (quinone): HY78_11445; NAD(P)H dehydrogenase (quinone): HY78_03275.
* NAD+ => NADP+. ATP + NAD+ <=> ADP + NADP+ (R00104, EC 2.7.1.23). Catalysed by NAD+ kinase: HY78_18945.
* Dihydrofolate <=> Folate. Dihydrofolate + NAD+ <=> Folate + NADH + H+ (R02235, EC 1.5.1.3). Catalysed by dihydrofolate reductase: HY78_05315.
* Folate => Tetrahydrofolate. Tetrahydrofolate + 2 NAD+ <=> Folate + 2 NADH + 2 H+ (R00937, EC 1.5.1.3). Catalysed by dihydrofolate reductase: HY78_05315.
* Tetrahydrofolate <=> THF-L-glutamate. ATP + Tetrahydrofolate + L-Glutamate <=> ADP + Orthophosphate + THF-L-glutamate (R00942, EC 6.3.2.17). Catalysed by dihydrofolate synthase / folylpolyglutamate synthase: HY78_11865.
* Folate => Tetrahydrofolate. Tetrahydrofolate + 2 NADP+ <=> Folate + 2 NADPH + 2 H+ (R00940, EC 1.5.1.3). Catalysed by dihydrofolate reductase: HY78_05315.
* Dihydrofolate <=> Folate. Dihydrofolate + NADP+ <=> Folate + NADPH + H+ (R02236, EC 1.5.1.3). Catalysed by dihydrofolate reductase: HY78_05315.
* UDP-glucuronate <=> UDP-D-galacturonate (R01385, EC 5.1.3.6). Catalysed by UDP-glucuronate 4-epimerase: HY78_22470.
* 4-Amino-5-hydroxymethyl-2-methylpyrimidine => 4-Amino-2-methyl-5-(phosphooxymethyl)pyrimidine. ATP + 4-Amino-5-hydroxymethyl-2-methylpyrimidine <=> ADP + 4-Amino-2-methyl-5-(phosphooxymethyl)pyrimidine (R03471, EC 2.7.1.49). Catalysed by hydroxymethylpyrimidine/phosphomethylpyrimidine kinase: HY78_27515.
* Enzyme N6-(dihydrolipoyl)lysine <=> Enzyme N6-(lipoyl)lysine. Enzyme N6-(dihydrolipoyl)lysine + NAD+ <=> Enzyme N6-(lipoyl)lysine + NADH + H+ (R07618, EC 1.8.1.4). Catalysed by dihydrolipoyl dehydrogenase: HY78_19745, HY78_20090, HY78_22800.
* L-Methionine => S-Adenosyl-L-methionine. Orthophosphate + Diphosphate + S-Adenosyl-L-methionine <=> ATP + L-Methionine + H2O (R00177, EC 2.5.1.6). Catalysed by S-adenosylmethionine synthetase: HY78_08330.
* Cob(I)alamin => Cobamide coenzyme. ATP + Cob(I)alamin <=> Triphosphate + Cobamide coenzyme (R01492, EC 2.5.1.17). Catalysed by cob(I)alamin adenosyltransferase: HY78_10025.
* 3-(4-Hydroxyphenyl)pyruvate => Homogentisate. 3-(4-Hydroxyphenyl)pyruvate + Oxygen <=> Homogentisate + CO2 (R02521, EC 1.13.11.27). Catalysed by 4-hydroxyphenylpyruvate dioxygenase: HY78_04900.
* L-Cysteine => [Enzyme]-S-sulfanylcysteine. [Enzyme]-cysteine + L-Cysteine <=> [Enzyme]-S-sulfanylcysteine + L-Alanine (R07460, EC 2.8.1.7). Catalysed by cysteine desulfurase: HY78_27675, HY78_27680.
* 7,8-Dihydrobiopterin => Tetrahydrobiopterin. Tetrahydrobiopterin + NADP+ <=> 7,8-Dihydrobiopterin + NADPH + H+ (R11765, EC 1.5.1.3). Catalysed by dihydrofolate reductase: HY78_05315.
* THF-polyglutamate <=> THF-polyglutamate. ATP + THF-polyglutamate(n) + L-Glutamate <=> ADP + Orthophosphate + THF-polyglutamate(n+1) (R04241, EC 6.3.2.17). Catalysed by dihydrofolate synthase / folylpolyglutamate synthase: HY78_11865.

[Modules complete in this genome]
* Tetrahydrofolate biosynthesis, GTP => THF (M00126)
* Adenine ribonucleotide biosynthesis, IMP => ADP,ATP (M00049)
* Pyrimidine ribonucleotide biosynthesis, UMP => UDP/UTP,CDP/CTP (M00052)
* NAD biosynthesis, aspartate => quinolinate => NAD (M00115)
* Glutathione biosynthesis, glutamate => glutathione (M00118)
* Coenzyme A biosynthesis, pantothenate => CoA (M00120)
* Biotin biosynthesis, pimeloyl-ACP/CoA => biotin (M00123)
* Lipoic acid biosynthesis, plants and bacteria, octanoyl-ACP => dihydrolipoyl-E2/H (M00881)
